Lactobacillus taiwanensis strain 114f (Tjmoutinho/Lactobacillus): Streptomycin biosynthesis
Organism: Lactobacillus taiwanensis
5 reactions and 6 genes.
The model file names no subsystems; reactions are grouped by the subsystem or pathway that their identifiers have in BiGG, VMH, KEGG or MetaCyc, so a group may be only a fragment of its pathway.

reaction | equation | compartment | EC | gene rule | PMID
dTTP:alpha-D-glucose-1-phosphate thymidylyltransferase | Glucose-1-phosphate + TTP <=> PPi + dTDPglucose | cytosol | 2.7.7.24 | 508451_._12_._peg_._1727 | -
dTDPglucose 4,6-hydro-lyase | dTDPglucose => H2O + dTDP-4-oxo-6-deoxy-D-glucose | cytosol | 4.2.1.46 | 508451_._12_._peg_._1728 | -
dTDP-4-dehydro-6-deoxy-D-glucose 3,5-epimerase | dTDP-4-oxo-6-deoxy-D-glucose <=> dTDP-4-oxo-L-rhamnose | cytosol | 5.1.3.13 | 508451_._12_._peg_._1726 | -
dTDP-6-deoxy-L-mannose:NADP+ 4-oxidoreductase | NADP + dTDP-rhamnose <=> NADPH + H+ + dTDP-4-oxo-L-rhamnose | cytosol | 1.1.1.133 | 508451_._12_._peg_._1725 or 508451_._12_._peg_._1725 | -
ATP:streptomycin 6-phosphotransferase | ATP + Streptomycin <=> ADP + Streptomycin 6-phosphate | cytosol | 2.7.1.72 | 508451_._12_._peg_._881 or 508451_._12_._peg_._882 | -

Genes: 508451_._12_._peg_._1726, 508451_._12_._peg_._1728, 508451_._12_._peg_._1727, 508451_._12_._peg_._881, 508451_._12_._peg_._882, 508451_._12_._peg_._1725